Vitamin B2 metabolism in Photorhabdus luminescens NBAII H75HRPL105
Subsystem of AGORA2 Photorhabdus luminescens NBAII H75HRPL105, a genome-scale metabolic model of Photorhabdus luminescens NBAII H75HRPL105, version 2.01. It holds 11 reactions and 12 genes.
Reactions are grouped by the subsystem they have in other AGORA2 strains.

1. 3,4-Dihydroxy-2-butanone-4-phosphate synthase (DB4PS), EC 4.1.99.12
   D-ribulose 5-phosphate(2-) → 3,4-dihydroxy-2-butanone 4-phosphate + Formate + proton  (cytoplasm)
   Genes: X537_RS16595 and X537_RS22360

2. riboflavin synthase (RBFSa), EC 2.5.1.9
   4-(1-D-Ribitylamino)-5-aminouracil + 3,4-dihydroxy-2-butanone 4-phosphate → 6,7-Dimethyl-8-(1-D-ribityl)lumazine + 2 Water + hydrogenphosphate  (cytoplasm)
   Genes: X537_RS00645

3. riboflavin synthase (RBFSb), EC 2.5.1.9
   2 6,7-Dimethyl-8-(1-D-ribityl)lumazine → 4-(1-D-Ribitylamino)-5-aminouracil + Riboflavin  (cytoplasm)
   Genes: X537_RS03215 or X537_RS15815

4. Riboflavin Kinase (RBFK), EC 2.7.1.26
   ATP + Riboflavin → ADP + FMN + proton  (cytoplasm)
   Genes: X537_RS02790 and X537_RS02790

5. FMN Adenylyltransferase (FMNAT), EC 2.7.7.2
   ATP + FMN + proton → Flavin adenine dinucleotide oxidized + Diphosphate  (cytoplasm)
   Genes: X537_RS02790 and X537_RS02790

6. Ferroxidase (FERO), EC 1.16.3.1
   4 Fe2+ + 4 proton + O2 → 4 Fe3+ + 2 Water  (cytoplasm)
   Genes: X537_RS02365

7. GTP cyclohydrolase II (GTPCII), EC 3.5.4.25
   GTP + 3 Water → 2,5-Diamino-6-hydroxy-4-(5-phosphoribosylamino)-pyrimidine + Formate + 2 proton + Diphosphate  (cytoplasm)
   Genes: X537_RS22360

8. diaminohydroxyphosphoribosylaminopyrimidine deaminase (DHPPDA), EC 3.5.4.26
   2,5-Diamino-6-hydroxy-4-(5-phosphoribosylamino)-pyrimidine + Water + proton → 5-Amino-6-(5-phosphoribosylamino)uracil + Ammonium  (cytoplasm)
   Genes: X537_RS00640 and X537_RS00640

9. 5-amino-6-(5-phosphoribosylamino)uracil reductase (APRAUR), EC 1.1.1.193
   5-Amino-6-(5-phosphoribosylamino)uracil + proton + Nicotinamide adenine dinucleotide phosphate - reduced → 5-Amino-6-(5-phosphoribitylamino)uracil + Nicotinamide adenine dinucleotide phosphate  (cytoplasm)
   Genes: X537_RS00640

10. GTP diphosphokinase (GTPDPK), EC 2.7.6.5
   ATP + GTP → AMP + Guanosine 3-diphosphate 5-triphosphate + proton  (cytoplasm)
   Genes: X537_RS07795 or X537_RS05795

11. 5-Nucleotidase (dTMP) (NTD5_a), EC 3.1.3.35, 3.1.3.5, 3.1.3.89
   Water + NMN → hydrogenphosphate + N-Ribosylnicotinamide  (cytoplasm)
   Genes: X537_RS21230 or X537_RS03130